Riboflavin metabolism in Wenzhouxiangella marina
Subsystem of KBase model GCF_001187785.1, a genome-scale metabolic model of Wenzhouxiangella marina. It holds 9 reactions and 6 genes.
The model file names no subsystems; reactions are grouped by the subsystem or pathway that their identifiers have in BiGG, VMH, KEGG or MetaCyc, so a group may be only a fragment of its pathway.

reaction | equation | compartment | EC | gene rule | PMID
D-ribulose 5-phosphate formate-lyase (L-3,4-dihydroxybutan-2-one 4-phosphate-forming) | D-Ribulose5-phosphate → Formate + H+ + 3-4-dihydroxy-2-butanone4-phosphate | cytosol | 4.1.99.12 | WM2015_RS14860 and WM2015_RS11320 | -
5-amino-6-(D-ribitylamino)uracil butanedionetransferase | 4--1-D-Ribitylamino-5-aminouracil + 3-4-dihydroxy-2-butanone4-phosphate ⇌ 2 H2O + Phosphate + H+ + 6-7-Dimethyl-8--1-D-ribityllumazine | cytosol | 2.5.1.78 | WM2015_RS11315 | -
6,7-Dimethyl-8-(1-D-ribityl)lumazine:6,7-dimethyl-8-(1-D-ribityl)lumazine 2,3-butanediyltransferase | H+ + 2 6-7-Dimethyl-8--1-D-ribityllumazine → Riboflavin + 4--1-D-Ribitylamino-5-aminouracil | cytosol | 2.5.1.9 | WM2015_RS11325 | -
ATP:riboflavin 5'-phosphotransferase | ATP + Riboflavin ⇌ ADP + FMN + H+ | cytosol | 2.7.1.26 | WM2015_RS11750 | -
ATP:FMN adenylyltransferase | ATP + FMN → PPi + FAD | cytosol | 2.7.7.2 | WM2015_RS11750 | -
GTP 7,8-8,9-dihydrolase (diphosphate-forming) | 3 H2O + GTP → PPi + Formate + 3 H+ + 2,5-Diamino-6-(5'-phosphoribosylamino)-4-pyrimidineone | cytosol | 3.5.4.25 | WM2015_RS14860 and WM2015_RS11320 | -
2,5-Diamino-6-hydroxy-4-(5-phosphoribosylamino)-pyrimidine 2-aminohydrolase | H2O + H+ + 2,5-Diamino-6-(5'-phosphoribosylamino)-4-pyrimidineone → NH3 + 5-Amino-6--5-phosphoribosylaminouracil | cytosol | 3.5.4.26 | WM2015_RS11330 | -
5-amino-6-(5-phosphoribitylamino)uracil:NADP+ 1'-oxidoreductase | NADP + 5-Amino-6--5-phosphoribitylaminouracil ⇌ NADPH + H+ + 5-Amino-6--5-phosphoribosylaminouracil | cytosol | 1.1.1.193 | WM2015_RS11330 | -
pyrimidine phosphatase | H2O + 5-Amino-6--5-phosphoribitylaminouracil → Phosphate + 4--1-D-Ribitylamino-5-aminouracil | cytosol | 3.1.3.-, 3.1.3.104 | - | -